Pathway: Valine, leucine and isoleucine biosynthesis - Burkholderia thailandensis MSMB121
KEGG pathway btd00290
Organism: Burkholderia thailandensis MSMB121 (Prokaryotes > Bacteria > Betaproteobacteria > Burkholderia)
The steps and any description are KEGG's general ones. This genome's genes are matched to them by orthology.
Class: Metabolism > Amino acid metabolism

Valine/isoleucine biosynthesis, pyruvate => valine / 2-oxobutanoate => isoleucine (module M00019, complete in this genome)
1. Pyruvate => (S)-2-Acetolactate. (S)-2-Acetolactate + CO2 <=> 2 Pyruvate (R00226, EC 2.2.1.6). Catalysed by acetolactate synthase I/II/III large subunit: BTI_198, ilvB (BTI_2652), BTI_5111, BTI_5721; acetolactate synthase I/III small subunit: ilvN (BTI_2651).
2. (S)-2-Acetolactate <=> 3-Hydroxy-3-methyl-2-oxobutanoic acid (R05071, EC 1.1.1.86). Catalysed by ketol-acid reductoisomerase: ilvC (BTI_2650), BTI_4426.
3. 3-Hydroxy-3-methyl-2-oxobutanoic acid <=> (R)-2,3-Dihydroxy-3-methylbutanoate. (R)-2,3-Dihydroxy-3-methylbutanoate + NADP+ <=> 3-Hydroxy-3-methyl-2-oxobutanoic acid + NADPH + H+ (R04440, EC 1.1.1.86). Catalysed by ketol-acid reductoisomerase: ilvC, BTI_4426.
* Alternative to steps 2-3: (S)-2-Acetolactate => (R)-2,3-Dihydroxy-3-methylbutanoate. (R)-2,3-Dihydroxy-3-methylbutanoate + NADP+ <=> (S)-2-Acetolactate + NADPH + H+ (R04439, EC 1.1.1.86). Catalysed by ketol-acid reductoisomerase: ilvC, BTI_4426.
4. (R)-2,3-Dihydroxy-3-methylbutanoate => 3-Methyl-2-oxobutanoic acid. (R)-2,3-Dihydroxy-3-methylbutanoate <=> 3-Methyl-2-oxobutanoic acid + H2O (R04441, EC 4.2.1.9). Catalysed by dihydroxy-acid dehydratase: ilvD (BTI_2858).
5. 3-Methyl-2-oxobutanoic acid => L-Valine. L-Valine + 2-Oxoglutarate <=> 3-Methyl-2-oxobutanoic acid + L-Glutamate (R01214, EC 2.6.1.42). Catalysed by branched-chain amino acid aminotransferase: ilvE (BTI_3027), ilvE (BTI_5183).
6. New starting compound: 2-Oxobutanoate => (S)-2-Aceto-2-hydroxybutanoate. Pyruvate + 2-Oxobutanoate <=> (S)-2-Aceto-2-hydroxybutanoate + CO2 (R08648, EC 2.2.1.6). Catalysed by acetolactate synthase I/II/III large subunit: BTI_198, ilvB, BTI_5111, BTI_5721; acetolactate synthase I/III small subunit: ilvN.
7. (S)-2-Aceto-2-hydroxybutanoate <=> (R)-3-Hydroxy-3-methyl-2-oxopentanoate (R05069, EC 1.1.1.86). Catalysed by ketol-acid reductoisomerase: ilvC, BTI_4426.
8. (R)-3-Hydroxy-3-methyl-2-oxopentanoate <=> (R)-2,3-Dihydroxy-3-methylpentanoate. (R)-2,3-Dihydroxy-3-methylpentanoate + NADP+ <=> (R)-3-Hydroxy-3-methyl-2-oxopentanoate + NADPH + H+ (R05068, EC 1.1.1.86). Catalysed by ketol-acid reductoisomerase: ilvC, BTI_4426.
9. (R)-2,3-Dihydroxy-3-methylpentanoate => (S)-3-Methyl-2-oxopentanoic acid. (R)-2,3-Dihydroxy-3-methylpentanoate <=> (S)-3-Methyl-2-oxopentanoic acid + H2O (R05070, EC 4.2.1.9). Catalysed by dihydroxy-acid dehydratase: ilvD.
10. (S)-3-Methyl-2-oxopentanoic acid => L-Isoleucine. L-Isoleucine + 2-Oxoglutarate <=> (S)-3-Methyl-2-oxopentanoic acid + L-Glutamate (R02199, EC 2.6.1.42). Catalysed by branched-chain amino acid aminotransferase: ilvE.

Leucine biosynthesis, 2-oxoisovalerate => 2-oxoisocaproate (module M00432, complete in this genome)
1. 3-Methyl-2-oxobutanoic acid + Acetyl-CoA => alpha-Isopropylmalate. alpha-Isopropylmalate + CoA <=> Acetyl-CoA + 3-Methyl-2-oxobutanoic acid + H2O (R01213, EC 2.3.3.13). Catalysed by 2-isopropylmalate synthase: leuA (BTI_2647), leuA (BTI_3240).
2. alpha-Isopropylmalate <=> (2R,3S)-3-Isopropylmalate. alpha-Isopropylmalate <=> 2-Isopropylmaleate + H2O (R03968, EC 4.2.1.33). Catalysed by 3-isopropylmalate/(R)-2-methylmalate dehydratase large subunit: leuC (BTI_4220); 3-isopropylmalate/(R)-2-methylmalate dehydratase small subunit: leuD (BTI_4218). Then: (2R,3S)-3-Isopropylmalate <=> 2-Isopropylmaleate + H2O (R04001, EC 4.2.1.33). Catalysed by 3-isopropylmalate/(R)-2-methylmalate dehydratase large subunit: leuC; 3-isopropylmalate/(R)-2-methylmalate dehydratase small subunit: leuD.
3. (2R,3S)-3-Isopropylmalate => 4-Methyl-2-oxopentanoate. (2R,3S)-3-Isopropylmalate + NAD+ <=> (2S)-2-Isopropyl-3-oxosuccinate + NADH + H+ (R04426, EC 1.1.1.85). Catalysed by 3-isopropylmalate dehydrogenase: leuB (BTI_4217). Then: 4-Methyl-2-oxopentanoate + CO2 <=> (2S)-2-Isopropyl-3-oxosuccinate (R01652). Non-enzymatic.

Isoleucine biosynthesis, pyruvate => 2-oxobutanoate (module M00535, partly present)
1. Pyruvate => (R)-2-Methylmalate. Reaction R07399. No gene is listed for this step.
2. (R)-2-Methylmalate => 2-Methylmaleate. (R)-2-Methylmalate <=> 2-Methylmaleate + H2O (R03896, EC 4.2.1.35). Catalysed by 3-isopropylmalate/(R)-2-methylmalate dehydratase large subunit: leuC; 3-isopropylmalate/(R)-2-methylmalate dehydratase small subunit: leuD.
3. 2-Methylmaleate => D-erythro-3-Methylmalate. 2-Methylmaleate + H2O <=> D-erythro-3-Methylmalate (R03898, EC 4.2.1.35). Catalysed by 3-isopropylmalate/(R)-2-methylmalate dehydratase large subunit: leuC; 3-isopropylmalate/(R)-2-methylmalate dehydratase small subunit: leuD.
4. D-erythro-3-Methylmalate => 2-Oxobutanoate. 2-Oxobutanoate + CO2 + NADH + H+ <=> D-erythro-3-Methylmalate + NAD+ (R00994, EC 1.1.1.85). Catalysed by 3-isopropylmalate dehydrogenase: leuB.

Further reactions
* L-Threonine => 2-Oxobutanoate. L-Threonine <=> 2-Oxobutanoate + Ammonia (R00996, EC 4.3.1.19). Catalysed by threonine dehydratase: psdht (BTI_1535), ilvA (BTI_3155), ilvA (BTI_3766).
* 3-Methyl-2-oxobutanoic acid <=> L-Valine. L-Valine + Pyruvate <=> 3-Methyl-2-oxobutanoic acid + L-Alanine (R01215, EC 2.6.1.66). Catalysed by alanine-synthesizing transaminase: BTI_1685.
* L-Leucine <=> 4-Methyl-2-oxopentanoate. L-Leucine + 2-Oxoglutarate <=> 4-Methyl-2-oxopentanoate + L-Glutamate (R01090, EC 2.6.1.42). Catalysed by branched-chain amino acid aminotransferase: ilvE.

Compounds on the reference map, across all species
Pyruvate; Acetyl-CoA; 2-Oxobutanoate; L-Leucine; 3-Methyl-2-oxobutanoic acid; L-Valine; L-Threonine; 4-Methyl-2-oxopentanoate; L-Isoleucine; (S)-3-Methyl-2-oxopentanoic acid; 2-Methylmaleate; alpha-Isopropylmalate; (R)-2-Methylmalate; 2-Isopropylmaleate; 3-Hydroxy-3-methyl-2-oxobutanoic acid; (2S)-2-Isopropyl-3-oxosuccinate; (R)-2,3-Dihydroxy-3-methylbutanoate; (2R,3S)-3-Isopropylmalate; (S)-2-Aceto-2-hydroxybutanoate; (R)-2,3-Dihydroxy-3-methylpentanoate; (S)-2-Acetolactate; D-erythro-3-Methylmalate; (R)-3-Hydroxy-3-methyl-2-oxopentanoate

Modules complete in this genome
* Valine/isoleucine biosynthesis, pyruvate => valine / 2-oxobutanoate => isoleucine (M00019)
* Isoleucine biosynthesis, threonine => 2-oxobutanoate => isoleucine (M00570)
* Leucine biosynthesis, 2-oxoisovalerate => 2-oxoisocaproate (M00432)

Related pathways
* Glycine, serine and threonine metabolism; Valine, leucine and isoleucine degradation; Pyruvate metabolism
